Inositol phosphate metabolism in an organism or community that the file does not name
Subsystem of iPB890 (Fxe/biomodels), a genome-scale metabolic model of an organism or community that the file does not name. It holds 3 reactions and 3 genes.

reaction | equation | compartment | EC | gene rule | PMID
myo-Inositol 4-phosphate phosphahydrolase | myo-Inositol 4-phosphate + H2O => myo-Inositol + Orthophosphate + 2 H+ | cytoplasm | 3.1.3.25 | PST3046 | -
1D-myo-Inositol 3-phosphate phosphahydrolase | 1D-myo-Inositol 3-phosphate + H2O => myo-Inositol + Orthophosphate + 2 H+ | cytoplasm | 3.1.3.25 | PST3046 | -
3-Oxopropanoate:NAD+ oxidoreductase (decarboxylating,CoA-acetylating) | 3-Oxopropanoate + CoA + NAD+ => Acetyl-CoA + CO2 + NADH | cytoplasm | 1.2.1.18, 1.2.1.27 | PST0494 or PST1926 | -